Inositol phosphate metabolism in Escherichia coli 179550
Subsystem of AGORA2 Escherichia coli 179550, a genome-scale metabolic model of Escherichia coli 179550, version 2.01. It holds 9 reactions and 9 genes.

1. 1-Phosphatidyl-1D-Myo-Inositol-3, 4-Bisphosphate 4-Phosphohydrolase, EC 3.1.3.66
   H2O + 1-phosphatidyl-1D-myo-inositol 3,4-bisphosphate(5-) => 1-phosphatidyl-1D-myo-inositol 3-phosphate(3-) + phosphate  (cytosol)
   Genes: EC179550_RS25105

2. Inositol-1, 4, 5-Trisphosphate 3-Kinase
   ATP + 1D-myo-inositol 1,4,5-trisphosphate(6-) => ADP + H+ + 1D-myo-inositol 1,3,4,5-tetrakisphosphate(8-)  (cytosol)
   Genes: EC179550_RS07185 or WP_000570540.1

3. Myo-Inositol 1-Phosphatase, EC 3.1.3.25
   H2O + 1D-myo-inositol 1-phosphate(2-) => myo-inositol + phosphate  (cytosol)
   Genes: EC179550_RS15755

4. Inositol-3, 4-Bisphosphate 4-Phosphatase, EC 3.1.3.66
   H2O + 1D-myo-Inositol 3,4-bisphosphate => 1D-myo-inositol 3-phosphate(2-) + phosphate  (cytosol)
   Genes: EC179550_RS25105

5. Myo-Inositol 3-Phosphatase, EC 3.1.3.25
   H2O + 1D-myo-inositol 3-phosphate(2-) => myo-inositol + phosphate  (cytosol)
   Genes: EC179550_RS15755

6. Myo-Inositol 4-Phosphatase, EC 3.1.3.25
   H2O + 1D-myo-inositol 4-phosphate(2-) => myo-inositol + phosphate  (cytosol)
   Genes: EC179550_RS15755

7. myo-Inositol-hexakisphosphate 6-phosphohydrolase
   H2O + myo-inositol hexakisphosphate(12-) <=> myo-inositol 1,3,4,5,6-pentakisphosphate(10-) + phosphate  (cytosol)
   Genes: WP_001132955.1 or EC179550_RS26110

8. Phosphatidylinositol-3,4,5-trisphosphate 3-phosphohydrolase
   H2O + 1-phosphatidyl-1D-myo-inositol 3,4,5-trisphosphate(7-) <=> phosphatidylinositol 4,5-bisphosphate + phosphate  (cytosol)
   Genes: WP_000491501.1

9. ATP:1-phosphatidyl-1D-myo-inositol-4-phosphate 5-phosphotransferase
   ATP + 1-phosphatidyl-1D-myo-inositol 4-phosphate(3-) <=> ADP + H+ + phosphatidylinositol 4,5-bisphosphate  (cytosol)
   Genes: WP_000193393.1 or WP_000818618.1